One subsystem of AGORA2 Enterococcus faecalis 7430821 4, a genome-scale metabolic model of Enterococcus faecalis 7430821 4, version 2.01: 3 reactions and 4 genes.

reaction | equation | compartment | EC | gene rule | PMID
4-Hydroxy-L-threonine synthase | H2O + O-Phospho-4-hydroxy-L-threonine -> 4-Hydroxy-L-threonine + phosphate | cytosol | 4.2.3.1 | QAA_RS05140 | -
Erythronate 4-phosphate (4per) dehydrogenase | 4-Phospho-D-erythronate + NAD+ <-> H+ + NADH + 2-Oxo-3-hydroxy-4-phosphobutanoate | cytosol | 1.1.1.290 | 1151208.3.2105_4.peg | -
Pyridoxal Kinase | ATP + Pyridoxal -> ADP + H+ + Pyridoxal 5-phosphate | cytosol | 2.7.1.35 | 1151208.3.2379_12.peg or 1151208.3.681_12.peg | -

Genes: QAA_RS05140, 1151208.3.2105_4.peg, 1151208.3.2379_12.peg, 1151208.3.681_12.peg

Subsystem: Vitamin B6 metabolism